# Cardiolipin Biosynthesis CL(18:1(9Z)/14:0/22:5(4Z,7Z,10Z,13Z,16Z)/20:4(5Z,8Z,11Z,14Z)) (SMP0214006)

Organism: Homo sapiens
Category: Metabolic

## Reactions among these elements
1. Dihydroxyacetone phosphate + NADH => Glycerol 3-phosphate + NAD; catalyst: Glycerol-3-phosphate dehydrogenase [NAD(+)], cytoplasmic (GPD1)
2. Oleoyl-CoA + Glycerol 3-phosphate => Coenzyme A + LysoPA(18:1(9Z)/0:0); catalyst: Glycerol-3-phosphate acyltransferase (GPAM), glycerol-3-phosphate acyltransferase

## Proteins
Glycerol-3-phosphate dehydrogenase [NAD(+)], cytoplasmic (GPD1, P21695); 1-Acyl-sn-glycerol-3-phosphate acyltransferase epsilon (AGPAT5, Q9NUQ2); Phosphatidate cytidylyltransferase 2 (CDS2, O95674); CDP-diacylglycerol--glycerol-3-phosphate 3-phosphatidyltransferase, mitochondrial (PGS1, Q32NB8); Phosphatidylglycerophosphatase and protein-tyrosine phosphatase 1 (PTPMT1, Q8WUK0); Cardiolipin synthase (CRLS1, Q9UJA2); Glycerol-3-phosphate acyltransferase

## Genes in the diagram
GPAM

## Metabolites
CDP-DG(18:1(9Z)/14:0); CDP-DG(22:5(4Z,7Z,10Z,13Z,16Z)/20:4(5Z,8Z,11Z,14Z)); Coenzyme A; Cytidine monophosphate; Cytidine triphosphate; Dihydroxyacetone phosphate; Glycerol 3-phosphate; Hydrogen Ion; LysoPA(18:1(9Z)/0:0); NAD; NADH; Oleoyl-CoA; PA(18:1(9Z)/14:0); PG(16:0/16:0); PGP(18:1(9Z)/14:0); Phosphate; Pyrophosphate; Tetradecanoyl-CoA ; Water

## Summary
Cardiolipin (CL) is an important component of the inner mitochondrial membrane where it constitutes about 20% of the total lipid composition. It is essential for the optimal function of numerous enzymes that are involved in mitochondrial energy metabolism (Wikipedia). Cardiolipin biosynthesis occurs mainly in the mitochondria, but there also exists an alternative synthesis route for CDP-diacylglycerol that takes place in the endoplasmic reticulum. This second route may supplement this pathway. All membrane-localized enzymes are coloured dark green in the image. First, dihydroxyacetone phosphate (or glycerone phosphate) from glycolysis is used by the cytosolic enzyme glycerol-3-phosphate dehydrogenase [NAD(+)] to synthesize sn-glycerol 3-phosphate. Second, the mitochondrial outer membrane enzyme glycerol-3-phosphate acyltransferase esterifies an acyl-group to the sn-1 position of sn-glycerol 3-phosphate to form 1-acyl-sn-glycerol 3-phosphate (lysophosphatidic acid or LPA). Third, the enzyme 1-acyl-sn-glycerol-3-phosphate acyltransferase converts LPA into phosphatidic acid (PA or 1,2-diacyl-sn-glycerol 3-phosphate) by esterifying an acyl-group to the sn-2 position of the glycerol backbone. PA is then transferred to the inner mitochondrial membrane to continue cardiolipin synthesis. Fourth, magnesium-dependent phosphatidate cytidylyltransferase catalyzes the conversion of PA into CDP-diacylglycerol. Fifth, CDP-diacylglycerol--glycerol-3-phosphate 3-phosphatidyltransferase synthesizes phosphatidylglycerophosphate (PGP). Sixth, phosphatidylglycerophosphatase and protein-tyrosine phosphatase dephosphorylates PGP to form phosphatidylglycerol (PG). Last, cardiolipin synthase catalyzes the synthesis of cardiolipin by transferring a phosphatidyl group from a second CDP-diacylglycerol to PG. It requires a divalent metal cation cofactor.

## References
PMID 16678169, PMID 21173190, PMID 22409430, PMID 18238778, PMID 24549054, PMID 7772607, PMID 14702039, PMID 17974005